Glyoxylate and dicarboxylate metabolism in Ralstonia pickettii 12J
Subsystem of KBase model GCF_000020205.1, a genome-scale metabolic model of Ralstonia pickettii 12J. It holds 17 reactions and 26 genes.
The model file names no subsystems; reactions are grouped by the subsystem or pathway that their identifiers have in BiGG, VMH, KEGG or MetaCyc, so a group may be only a fragment of its pathway.

reaction | equation | compartment | EC | gene rule | PMID
(R)-Glycerate:NAD+ oxidoreductase | NAD + Glycerate <-> NADH + H+ + Tartronate semialdehyde | cytosol | 1.1.1.60 | RPIC_RS13265 and RPIC_RS22255 and RPIC_RS17245 | -
hydroxypyruvate aldose-ketose-isomerase | Hydroxypyruvate <-> Tartronate semialdehyde | cytosol | 5.3.1.22 | RPIC_RS18535 and RPIC_RS17235 | -
(R)-Glycerate:NADP+ oxidoreductase | NADP + Glycerate <-> NADPH + H+ + Tartronate semialdehyde | cytosol | 1.1.1.60 | RPIC_RS13265 and RPIC_RS22255 and RPIC_RS17245 | -
isocitrate glyoxylate-lyase (succinate-forming) | Isocitrate <-> Succinate + Glyoxalate | cytosol | 4.1.3.1 | RPIC_RS06120 and RPIC_RS02660 and RPIC_RS23710 | -
Glycolate:NADP+ oxidoreductase | NADP + Glycolate <-> NADPH + Glyoxalate + H+ | cytosol | 1.1.1.26, 1.1.1.79 | RPIC_RS04420 | -
Glycolate:NAD+ oxidoreductase | NAD + Glycolate <-> NADH + Glyoxalate + H+ | cytosol | 1.1.1.26, 1.1.1.29, 1.1.99.14 | RPIC_RS04420 | -
aldehyde dehydrogenase (glyoxylate, NAD) | H2O + NAD + Glyoxalate <-> NADH + 2 H+ + Oxalate | cytosol | - | RPIC_RS22280 and RPIC_RS12315 and RPIC_RS12635 | -
glyoxylate carboxy-lyase (dimerizing; tartronate-semialdehyde-forming) | 2 Glyoxalate + H+ -> CO2 + Tartronate semialdehyde | cytosol | 4.1.1.47 | RPIC_RS17230 | -
4-hydroxy-2-oxoglutarate glyoxylate-lyase (pyruvate-forming) | 4-Hydroxy-2-oxoglutarate <-> Pyruvate + Glyoxalate | cytosol | 4.1.3.16, 4.1.3.42 | RPIC_RS20755 | -
(R)-3-Hydroxybutanoyl-CoA:NADP+ oxidoreductase | NADP + (R)-3-Hydroxybutanoyl-CoA <-> NADPH + H+ + Acetoacetyl-CoA | cytosol | 1.1.1.36 | RPIC_RS21815 and RPIC_RS09390 | -
hydrogen-peroxide:hydrogen-peroxide oxidoreductase | 2 H2O2 -> 2 H2O + O2 | cytosol | 1.11.1.21, 1.11.1.6 | RPIC_RS14400 | -
10-Formyltetrahydrofolate amidohydrolase | H2O + 10-Formyltetrahydrofolate -> Formate + H+ + Tetrahydrofolate | cytosol | 3.5.1.10 | RPIC_RS10200 | -
Formate:NAD+ oxidoreductase | NAD + Formate -> NADH + CO2 | cytosol | 1.17.1.9, 1.2.1.2 | RPIC_RS21195 or RPIC_RS12720 or RPIC_RS15310 or (RPIC_RS12705 and RPIC_RS21185) | -
L-Glutamate:ferredoxin oxidoreductase (transaminating) | 2 L-Glutamate + 2 Oxidizedferredoxin <-> 2-Oxoglutarate + L-Glutamine + 2 H+ + 2 Reducedferredoxin | cytosol | 1.4.7.1 | RPIC_RS14605 | -
2-Phosphoglycolate phosphohydrolase | H2O + 2-Phosphoglycolate -> Phosphate + Glycolate | cytosol | 3.1.3.18 | RPIC_RS15415 | -
Glycolate:oxygen 2-oxidoreductase | O2 + Glycolate -> H2O2 + Glyoxalate | cytosol | 1.1.3.15 | RPIC_RS14300 | -
glycolaldehyde:NAD+ oxidoreductase | H2O + NAD + Glycolaldehyde -> NADH + 2 H+ + Glycolate | cytosol | 1.2.1.21 | - | -

Genes: RPIC_RS13265, RPIC_RS22255, RPIC_RS17245, RPIC_RS06120, RPIC_RS02660, RPIC_RS23710, RPIC_RS04420, RPIC_RS18535, RPIC_RS17235, RPIC_RS21815, RPIC_RS09390, RPIC_RS22280, RPIC_RS12315, RPIC_RS12635, RPIC_RS14400, RPIC_RS17230, RPIC_RS14300, RPIC_RS20755, RPIC_RS10200, RPIC_RS14605, RPIC_RS21195, RPIC_RS12720, RPIC_RS15310, RPIC_RS12705, RPIC_RS21185, RPIC_RS15415